A KEGG organism pathway
Organism: Bifidobacterium breve 12L (Prokaryotes > Bacteria > Actinomycetota > Bifidobacterium)
Projected from a reference pathway through KEGG orthologs, so not all of it need apply to this organism.

## Reactions
- 1-Hydroxymethylnaphthalene => 1-Naphthaldehyde. 1-Hydroxymethylnaphthalene + NAD+ <=> 1-Naphthaldehyde + NADH + H+ (R06917, EC 1.1.1.1). Catalysed by acetaldehyde dehydrogenase / alcohol dehydrogenase: adhE (B12L_1573).
- (2-Naphthyl)methanol => 2-Naphthaldehyde. (2-Naphthyl)methanol + NAD+ <=> 2-Naphthaldehyde + NADH + H+ (R06927, EC 1.1.1.1). Catalysed by acetaldehyde dehydrogenase / alcohol dehydrogenase: adhE.

The pathway described above: Naphthalene degradation - Bifidobacterium breve 12L
KEGG pathway bbre00626
Class: Metabolism > Xenobiotics biodegradation and metabolism
